One subsystem of Lactobacillus plantarum strain RI-190 (Tjmoutinho/Lactobacillus), a genome-scale metabolic model of Lactiplantibacillus plantarum: 10 reactions and 10 genes.
The model file names no subsystems; reactions are grouped by the subsystem or pathway that their identifiers have in BiGG, VMH, KEGG or MetaCyc, so a group may be only a fragment of its pathway.

- H2O + Glycerophosphocholine => H+ + Glycerol-3-phosphate + Choline in the cytosol. sn-Glycero-3-phosphocholine glycerophosphohydrolase (EC 3.1.4.2, 3.1.4.46), encoded by 1590_._361_._peg_._1310 or 1590_._361_._peg_._1674 or 1590_._361_._peg_._2055.
- O2 + Glycerol-3-phosphate => H2O2 + Glycerone-phosphate in the cytosol. sn-Glycerol-3-phosphate:oxygen 2-oxidoreductase (EC 1.1.3.21), encoded by 1590_._361_._peg_._1515.
- NADP + Glycerol-3-phosphate <=> NADPH + H+ + Glycerone-phosphate in the cytosol. sn-Glycerol-3-phosphate:NADP+ 2-oxidoreductase (EC 1.1.1.94), encoded by 1590_._361_._peg_._103 or 1590_._361_._peg_._103.
- NAD + Glycerol-3-phosphate <=> NADH + H+ + Glycerone-phosphate in the cytosol. sn-Glycerol-3-phosphate:NAD+ 2-oxidoreductase (EC 1.1.1.8, 1.1.1.94), encoded by 1590_._361_._peg_._103 or 1590_._361_._peg_._103.
- Glycerone-phosphate + Acyl-CoA <=> CoA + Acylglycerone phosphate in the cytosol. Acyl-CoA:glycerone-phosphate O-acyltransferase (EC 2.3.1.42), encoded by 1590_._361_._peg_._2578.
- H2O + Glycerophosphoethanolamine <=> H+ + Glycerol-3-phosphate + Aminoethanol in the cytosol. sn-Glycero-3-phosphoethanolamine glycerophosphohydrolase (EC 3.1.4.2, 3.1.4.46), encoded by 1590_._361_._peg_._1310 or 1590_._361_._peg_._1674 or 1590_._361_._peg_._2055.
- CTP + Glycerol-3-phosphate <=> PPi + CDPglycerol in the cytosol. CTP:sn-glycerol-3-phosphate cytidylyltransferase (EC 2.7.7.39), encoded by 1590_._361_._peg_._2231.
- Aminoethanol <=> NH3 + Acetaldehyde in the cytosol. ethanolamine ammonia-lyase (acetaldehyde-forming) (EC 4.3.1.7), encoded by 1590_._361_._peg_._1983.
- ATP + Choline <=> ADP + H+ + Phosphocholine in the cytosol. ATP:choline phosphotransferase (EC 2.7.1.32), encoded by 1590_._361_._peg_._1117.
- CTP + Phosphoethanolamine <=> PPi + CDPethanolamine in the cytosol. CTP:ethanolamine-phosphate cytidylyltransferase (EC 2.7.7.14), encoded by 1590_._361_._peg_._928.

Genes: 1590_._361_._peg_._1983, 1590_._361_._peg_._1515, 1590_._361_._peg_._103, 1590_._361_._peg_._1310, 1590_._361_._peg_._1674, 1590_._361_._peg_._2055, 1590_._361_._peg_._928, 1590_._361_._peg_._1117, 1590_._361_._peg_._2578, 1590_._361_._peg_._2231

Subsystem: Glycerophospholipid metabolism